Fatty acid activation in Rhodotorula toruloides NP11
Subsystem of Rhodosporidium toruloides-GEM_v1.3.0 (ranaabarghout/kinGEMs), a genome-scale metabolic model of Rhodotorula toruloides NP11. It holds 3 reactions and 4 genes.
The model file names no subsystems; reactions are grouped by the subsystem or pathway that their identifiers have in BiGG, VMH, KEGG or MetaCyc, so a group may be only a fragment of its pathway.

- linolenate + CoA + ATP → linolenoyl-CoA + AMP + diphosphate in the endoplasmic reticulum membrane. fatty-acid--CoA ligase (linolenate), endoplasmic reticulum membrane, encoded by RHTO_00058 or RHTO_04350.
- linolenate + CoA + ATP → linolenoyl-CoA + diphosphate + AMP in the lipid particle. fatty-acid--CoA ligase (linolenate), lipid particle, encoded by RHTO_00058 or RHTO_04350.
- linolenate + ATP + CoA → linolenoyl-CoA + AMP + diphosphate in the peroxisome. fatty-acid--CoA ligase (linolenate), peroxisome, encoded by RHTO_04941 or RHTO_04957.

Genes: RHTO_00058, RHTO_04350, RHTO_04941, RHTO_04957